A KEGG organism pathway
Organism: Yersinia pestis KIM10+ (biovar Mediaevalis) (Prokaryotes > Bacteria > Enterobacteria > Yersinia)
The steps and any description are KEGG's general ones. This genome's genes are matched to them by orthology.

[Reaction sequence 1]
(1) Chorismate <=> Isochorismate (R01717, EC 5.4.4.2). Catalysed by menaquinone-specific isochorismate synthase: menF (y1659).
(2) Isochorismate => 2-Succinyl-5-enolpyruvyl-6-hydroxy-3-cyclohexene-1-carboxylate. Isochorismate + 2-Oxoglutarate <=> 2-Succinyl-5-enolpyruvyl-6-hydroxy-3-cyclohexene-1-carboxylate + CO2 (R08165, EC 2.2.1.9). Catalysed by 2-succinyl-5-enolpyruvyl-6-hydroxy-3-cyclohexene-1-carboxylate synthase: menD (y1660).
(3) 2-Succinyl-5-enolpyruvyl-6-hydroxy-3-cyclohexene-1-carboxylate => (1R,6R)-6-Hydroxy-2-succinylcyclohexa-2,4-diene-1-carboxylate. 2-Succinyl-5-enolpyruvyl-6-hydroxy-3-cyclohexene-1-carboxylate <=> (1R,6R)-6-Hydroxy-2-succinylcyclohexa-2,4-diene-1-carboxylate + Pyruvate (R08166, EC 4.2.99.20). Catalysed by 2-succinyl-6-hydroxy-2,4-cyclohexadiene-1-carboxylate synthase: y1661.
(4) (1R,6R)-6-Hydroxy-2-succinylcyclohexa-2,4-diene-1-carboxylate => 2-Succinylbenzoate. 2-Succinylbenzoate + H2O <=> (1R,6R)-6-Hydroxy-2-succinylcyclohexa-2,4-diene-1-carboxylate (R04031, EC 4.2.1.113). Catalysed by o-succinylbenzoate synthase: menC (y1663).
(5) 2-Succinylbenzoate => 2-Succinylbenzoyl-CoA. ATP + 2-Succinylbenzoate + CoA <=> AMP + Diphosphate + 2-Succinylbenzoyl-CoA (R04030, EC 6.2.1.26). Catalysed by o-succinylbenzoate---CoA ligase: menE (y1664).
(6) 2-Succinylbenzoyl-CoA <=> 1,4-Dihydroxy-2-naphthoyl-CoA. 2-Succinylbenzoyl-CoA <=> 1,4-Dihydroxy-2-naphthoyl-CoA + H2O (R07263, EC 4.1.3.36). Catalysed by naphthoate synthase: menB (y1662).
(7) 1,4-Dihydroxy-2-naphthoyl-CoA => 1,4-Dihydroxy-2-naphthoate. 1,4-Dihydroxy-2-naphthoyl-CoA + H2O <=> 1,4-Dihydroxy-2-naphthoate + CoA (R07262, EC 3.1.2.28). Catalysed by 1,4-dihydroxy-2-naphthoyl-CoA hydrolase: y1933.
(8) 1,4-Dihydroxy-2-naphthoate + all-trans-Polyprenyl diphosphate => Demethylmenaquinol. all-trans-Polyprenyl diphosphate + 1,4-Dihydroxy-2-naphthoate <=> Demethylmenaquinol + Diphosphate + CO2 (R10757, EC 2.5.1.74). Catalysed by 1,4-dihydroxy-2-naphthoate polyprenyltransferase: menA (y0293).
(9) Demethylmenaquinol => Menaquinol. Demethylmenaquinol + S-Adenosyl-L-methionine <=> Menaquinol + S-Adenosyl-L-homocysteine (R09736, EC 2.1.1.163). Catalysed by demethylmenaquinone methyltransferase / 2-methoxy-6-polyprenyl-1,4-benzoquinol methylase: ubiE (y0449).

[Reaction sequence 2]
(1) Chorismate <=> 4-Hydroxybenzoate. 4-Hydroxybenzoate + Pyruvate <=> Chorismate (R01302, EC 4.1.3.40). Catalysed by chorismate lyase: ubiC (y0568).
(2) 4-Hydroxybenzoate + all-trans-Polyprenyl diphosphate => 4-Hydroxy-3-polyprenylbenzoate. all-trans-Polyprenyl diphosphate + 4-Hydroxybenzoate <=> 4-Hydroxy-3-polyprenylbenzoate + Diphosphate (R05000, EC 2.5.1.39). Catalysed by 4-hydroxybenzoate polyprenyltransferase: ubiA (y0569).
(3) 4-Hydroxy-3-polyprenylbenzoate => 2-Polyprenylphenol. 2-Polyprenylphenol + CO2 <=> 4-Hydroxy-3-polyprenylbenzoate (R04985, EC 4.1.1.98). Catalysed by 4-hydroxy-3-polyprenylbenzoate decarboxylase: y0461; flavin prenyltransferase: ubiX (y1606).
(4) 2-Polyprenylphenol => 2-Polyprenyl-6-hydroxyphenol. 2-Polyprenylphenol + NADPH + H+ + Oxygen <=> 2-Polyprenyl-6-hydroxyphenol + NADP+ + H2O (R08768, EC 1.14.13.240). Catalysed by 2-polyprenylphenol 6-hydroxylase: visC (y3295).
(5) 2-Polyprenyl-6-hydroxyphenol => 2-Polyprenyl-6-methoxyphenol. 2-Polyprenyl-6-hydroxyphenol + S-Adenosyl-L-methionine <=> 2-Polyprenyl-6-methoxyphenol + S-Adenosyl-L-homocysteine (R08769, EC 2.1.1.222). Catalysed by 2-polyprenyl-6-hydroxyphenyl methylase / 3-demethylubiquinone-9 3-methyltransferase: ubiG (y2973).
(6) 2-Polyprenyl-6-methoxyphenol => 2-Methoxy-6-all-trans-polyprenyl-1,4-benzoquinol. 2-Polyprenyl-6-methoxyphenol + Oxygen <=> 2-Methoxy-6-all-trans-polyprenyl-1,4-benzoquinol + H2O (R12658, EC 1.14.13.-). Catalysed by 2-octaprenyl-6-methoxyphenol hydroxylase: ubiH (y3296).
(7) 2-Methoxy-6-all-trans-polyprenyl-1,4-benzoquinol => 5-Methoxy-2-methyl-3-(all-trans-polyprenyl)benzene-1,4-diol. S-Adenosyl-L-methionine + 2-Methoxy-6-all-trans-polyprenyl-1,4-benzoquinol <=> S-Adenosyl-L-homocysteine + 5-Methoxy-2-methyl-3-(all-trans-polyprenyl)benzene-1,4-diol (R09737, EC 2.1.1.201). Catalysed by demethylmenaquinone methyltransferase / 2-methoxy-6-polyprenyl-1,4-benzoquinol methylase: ubiE.
(8) 5-Methoxy-2-methyl-3-(all-trans-polyprenyl)benzene-1,4-diol => 3-Demethylubiquinol. 5-Methoxy-2-methyl-3-(all-trans-polyprenyl)benzene-1,4-diol + Reduced acceptor + Oxygen <=> 3-Demethylubiquinol + Acceptor + H2O (R12067, EC 1.14.99.60). Catalysed by 3-demethoxyubiquinol 3-hydroxylase: y1196.
(9) 3-Demethylubiquinol => Ubiquinol. S-Adenosyl-L-methionine + 3-Demethylubiquinol <=> S-Adenosyl-L-homocysteine + Ubiquinol (R12657, EC 2.1.1.64). Catalysed by 2-polyprenyl-6-hydroxyphenyl methylase / 3-demethylubiquinone-9 3-methyltransferase: ubiG.

[Reaction sequence 3]
(1) Chorismate <=> 4-Hydroxybenzoate. Reaction R01302 (ubiC), as in step 1 of reaction sequence 2.
(2) 4-Hydroxybenzoate + all-trans-Polyprenyl diphosphate => 4-Hydroxy-3-polyprenylbenzoate. Reaction R05000 (ubiA), as in step 2 of reaction sequence 2.
(3) 4-Hydroxy-3-polyprenylbenzoate => 2-Polyprenylphenol. Reaction R04985 (y0461, ubiX), as in step 3 of reaction sequence 2.
(4) 2-Polyprenylphenol => 2-Polyprenyl-6-hydroxyphenol. 2-Polyprenylphenol + Prephenate + Acceptor <=> 2-Polyprenyl-6-hydroxyphenol + Phenylpyruvate + CO2 + Reduced acceptor (R13439, EC 1.97.1.15). Catalysed by 2-(all-trans-polyprenyl)phenol 6-hydroxylase (prephenate) UbiU: y0706; 2-(all-trans-polyprenyl)phenol 6-hydroxylase (prephenate) UbiV: y0705.
(5) 2-Polyprenyl-6-hydroxyphenol => 2-Polyprenyl-6-methoxyphenol. Reaction R08769 (ubiG), as in step 5 of reaction sequence 2.
(6) 2-Polyprenyl-6-methoxyphenol => 2-Methoxy-6-all-trans-polyprenyl-1,4-benzoquinol. 2-Polyprenyl-6-methoxyphenol + Prephenate + Acceptor <=> 2-Methoxy-6-all-trans-polyprenyl-1,4-benzoquinol + Phenylpyruvate + CO2 + Reduced acceptor (R13440, EC 1.97.1.15). Catalysed by 2-(all-trans-polyprenyl)phenol 6-hydroxylase (prephenate) UbiU: y0706; 2-(all-trans-polyprenyl)phenol 6-hydroxylase (prephenate) UbiV: y0705.
(7) 2-Methoxy-6-all-trans-polyprenyl-1,4-benzoquinol => 5-Methoxy-2-methyl-3-(all-trans-polyprenyl)benzene-1,4-diol. Reaction R09737 (ubiE), as in step 7 of reaction sequence 2.
(8) 5-Methoxy-2-methyl-3-(all-trans-polyprenyl)benzene-1,4-diol => 3-Demethylubiquinol. 5-Methoxy-2-methyl-3-(all-trans-polyprenyl)benzene-1,4-diol + Prephenate + Acceptor <=> 3-Demethylubiquinol + Phenylpyruvate + CO2 + Reduced acceptor (R13441, EC 1.97.1.15). Catalysed by 2-(all-trans-polyprenyl)phenol 6-hydroxylase (prephenate) UbiU: y0706; 2-(all-trans-polyprenyl)phenol 6-hydroxylase (prephenate) UbiV: y0705.
(9) 3-Demethylubiquinol => Ubiquinol. Reaction R12657 (ubiG), as in step 9 of reaction sequence 2.

[Further reactions]
Phylloquinone => Phylloquinol. Phylloquinone + NADH + H+ <=> Phylloquinol + NAD+ (R03816, EC 1.6.5.2). Catalysed by NAD(P)H dehydrogenase (quinone): wrbA (y2449); NAD(P)H dehydrogenase (quinone): y1806.
Links 2-Polyprenyl-3-methyl-6-methoxy-1,4-benzoquinone and 2-Polyprenyl-3-methyl-5-hydroxy-6-methoxy-1,4-benzoquinone. 2-Polyprenyl-3-methyl-6-methoxy-1,4-benzoquinone + Reduced acceptor + Oxygen <=> 2-Polyprenyl-3-methyl-5-hydroxy-6-methoxy-1,4-benzoquinone + Acceptor + H2O (R08775, EC 1.14.13.-). Catalysed by 3-demethoxyubiquinol 3-hydroxylase: y1196.
Menaquinone => Menaquinol. Menaquinone + H+ + NADH <=> Menaquinol + NAD+ (R02964, EC 1.6.5.2). Catalysed by NAD(P)H dehydrogenase (quinone): wrbA; NAD(P)H dehydrogenase (quinone): y1806.
2-Polyprenyl-6-methoxyphenol + Oxygen <=> 2-Polyprenyl-6-methoxy-1,4-benzoquinone + H2O (R08773, EC 1.14.13.-). Catalysed by 2-octaprenyl-6-methoxyphenol hydroxylase: ubiH.
2-Polyprenyl-6-methoxy-1,4-benzoquinone + S-Adenosyl-L-methionine <=> 2-Polyprenyl-3-methyl-6-methoxy-1,4-benzoquinone + S-Adenosyl-L-homocysteine (R08774). Catalysed by demethylmenaquinone methyltransferase / 2-methoxy-6-polyprenyl-1,4-benzoquinol methylase: ubiE.

[Other genes on the map]
y0707: hypothetical protein [K24843]

Name of this pathway: Ubiquinone and other terpenoid-quinone biosynthesis - Yersinia pestis KIM10+ (biovar Mediaevalis)
KEGG pathway ypk00130
Class: Metabolism > Metabolism of cofactors and vitamins

[Modules complete in this genome]
Menaquinone biosynthesis, chorismate (+ polyprenyl-PP) => menaquinol (M00116)
Ubiquinone biosynthesis, prokaryotes, chorismate (+ polyprenyl-PP) => ubiquinol (M00117)
Ubiquinone biosynthesis, O2-independent, prokaryotes, chorismate (+ polyprenyl-PP) => ubiquinol (M00989)
